# Nitrogen cycle - Campylobacter jejuni subsp. jejuni 81116
KEGG pathway cju01310
Organism: Campylobacter jejuni subsp. jejuni 81116 (Prokaryotes > Bacteria > Campylobacterota > Campylobacter)
Derived from the reference map by orthology, which does not show that the pathway is active here.
Class: Pathway map

Dissimilatory nitrate reduction, nitrate => ammonia (module M00530, complete in this genome):
Step 1: Nitrate => Nitrite. Nitrite + Acceptor + H2O <=> Nitrate + Reduced acceptor (R00798, EC 1.7.99.-). Catalysed by nitrate reductase (cytochrome): napA (C8J_0731); nitrate reductase (cytochrome), electron transfer subunit: napB (C8J_0734). Alternatively: 2 Ferrocytochrome + Nitrate <=> 2 Ferricytochrome + Nitrite + H2O (R03071, EC 1.9.6.1). Catalysed by nitrate reductase (cytochrome): napA.
Step 2: Nitrite => Ammonia. Ammonia + 2 H2O + 6 Ferricytochrome c <=> Nitrite + 6 Ferrocytochrome c + 6 H+ (R05712, EC 1.7.2.2). Catalysed by nitrite reductase (cytochrome c-552): nrfA (C8J_1275); cytochrome c nitrite reductase small subunit: C8J_1276.

Modules complete in this genome:
Dissimilatory nitrate reduction, nitrate => ammonia (M00530)
